Latilactobacillus_curvatus_ELA214002__testmultiplegenomes.RAST.fbamodel (TheMEMOLab/SalmonMicrobialGenomeAtlas_SMGA): Folate biosynthesis
Organism: Latilactobacillus curvatus
3 reactions and 3 genes.
The model file names no subsystems; reactions are grouped by the subsystem or pathway that their identifiers have in BiGG, VMH, KEGG or MetaCyc, so a group may be only a fragment of its pathway.

1. 2 5 Diaminopyrimidine nucleoside triphosphate mutase (rxn03421_c0), EC 3.5.4.16
   2,5-Diaminopyrimidine nucleoside triphosphate ⇌ 2,5-Diamino-6-(5'-triphosphoryl-3',4'-trihydroxy-2'-oxopentyl)- amino-4-oxopyrimidine  (cytosol_0)
   Genes: Latilactobacillus_curvatus_ELA214002__testmultiplegenomes.RAST.CDS.942

2. 2 Amino 4 hydroxy 6 erythro 1 2 3 trihydroxypropyl dihydropteridine triphosphate hydrolase (rxn03174_c0), EC 3.5.4.16
   2,5-Diamino-6-(5'-triphosphoryl-3',4'-trihydroxy-2'-oxopentyl)- amino-4-oxopyrimidine → H2O + 7,8-Dihydroneopterin 3'-triphosphate  (cytosol_0)
   Genes: Latilactobacillus_curvatus_ELA214002__testmultiplegenomes.RAST.CDS.1703

3. 7,8-dihydropteroate:L-glutamate ligase (ADP-forming) (rxn01603_c0), EC 6.3.2.12, 6.3.2.17
   ATP + L-Glutamate + Dihydropteroate → ADP + Phosphate + H+ + Dihydrofolate  (cytosol_0)
   Genes: Latilactobacillus_curvatus_ELA214002__testmultiplegenomes.RAST.CDS.1290 and Latilactobacillus_curvatus_ELA214002__testmultiplegenomes.RAST.CDS.1290